Salmonella enterica serotype O:54 O antigen biosynthesis in an organism or community that the file does not name
Subsystem of filtered-Reactions.tbl (DriesClose/Validation-PaRMMoSaHN), a genome-scale metabolic model of an organism or community that the file does not name. It holds 4 reactions and 2 genes.

1. UDP-N-acetyl-D-glucosamine 2-epimerase, EC 5.1.3.14
   H2O + UDP-N-acetylglucosamine -> UDP + N-Acetyl-D-mannosamine  (cytosol)
   Genes: EABAIN_06810

2. UDP-N-acetyl-D-glucosamine 2-epimerase, EC 5.1.3.14
   UDP-N-acetylglucosamine <-> UDP-N-acetyl-D-mannosamine  (cytosol)
   Genes: EABAIN_06810

3. N-acetyl-D-mannosamine N-acetylmannosaminohydrolase, EC 5.1.3.14
   H2O + UDP-N-acetyl-D-mannosamine -> UDP + N-Acetyl-D-mannosamine  (cytosol)
   Genes: EABAIN_06810

4. UDP-N-acetyl-D-glucosamine:undecaprenyl-phosphate N-acetyl-D-glucosamine phosphotransferase, EC 2.7.8.33
   UDP-N-acetylglucosamine + Undecaprenylphosphate <-> UMP + Undecaprenyl diphospho N-acetyl-glucosamine  (cytosol)
   Genes: EABAIN_09780

Genes: EABAIN_06810, EABAIN_09780